Pathway: Purine metabolism - Serratia sp. NGAS9
KEGG pathway sern00230
Organism: Serratia sp. NGAS9 (Prokaryotes > Bacteria > Enterobacteria > Serratia)
Projected from a reference pathway through KEGG orthologs, so not all of it need apply to this organism.
Only part of this genome's gene assignments is listed here.
Class: Metabolism > Nucleotide metabolism

De novo purine biosynthesis, PRPP + glutamine => IMP (module M00048, complete in this genome):
(1) 5-Phospho-alpha-D-ribose 1-diphosphate + L-Glutamine => 5-Phosphoribosylamine. 5-Phosphoribosylamine + Diphosphate + L-Glutamate <=> L-Glutamine + 5-Phospho-alpha-D-ribose 1-diphosphate + H2O (R01072, EC 2.4.2.14). Catalysed by amidophosphoribosyltransferase: purF (GUC32_17140).
(2) 5-Phosphoribosylamine => 5'-Phosphoribosylglycinamide. ATP + 5-Phosphoribosylamine + Glycine <=> ADP + Orthophosphate + 5'-Phosphoribosylglycinamide (R04144, EC 6.3.4.13). Catalysed by phosphoribosylamine---glycine ligase: purD (GUC32_01395).
(3) 5'-Phosphoribosylglycinamide => 5'-Phosphoribosyl-N-formylglycinamide. 10-Formyltetrahydrofolate + 5'-Phosphoribosylglycinamide <=> Tetrahydrofolate + 5'-Phosphoribosyl-N-formylglycinamide (R04325, EC 2.1.2.2). Catalysed by phosphoribosylglycinamide formyltransferase 1: purN (GUC32_18155).
(4) 5'-Phosphoribosyl-N-formylglycinamide => 2-(Formamido)-N1-(5'-phosphoribosyl)acetamidine. ATP + 5'-Phosphoribosyl-N-formylglycinamide + L-Glutamine + H2O <=> ADP + Orthophosphate + 2-(Formamido)-N1-(5'-phosphoribosyl)acetamidine + L-Glutamate (R04463, EC 6.3.5.3). Catalysed by phosphoribosylformylglycinamidine synthase: purL (GUC32_18770).
(5) 2-(Formamido)-N1-(5'-phosphoribosyl)acetamidine => Aminoimidazole ribotide. ATP + 2-(Formamido)-N1-(5'-phosphoribosyl)acetamidine <=> ADP + Orthophosphate + Aminoimidazole ribotide (R04208, EC 6.3.3.1). Catalysed by phosphoribosylformylglycinamidine cyclo-ligase: purM (GUC32_18150).
(6) Aminoimidazole ribotide => 5-Carboxyamino-1-(5-phospho-D-ribosyl)imidazole. ATP + Aminoimidazole ribotide + HCO3- <=> ADP + Orthophosphate + 5-Carboxyamino-1-(5-phospho-D-ribosyl)imidazole (R07404, EC 6.3.4.18). Catalysed by 5-(carboxyamino)imidazole ribonucleotide synthase: purK (GUC32_05155).
(7) 5-Carboxyamino-1-(5-phospho-D-ribosyl)imidazole <=> 1-(5-Phospho-D-ribosyl)-5-amino-4-imidazolecarboxylate (R07405, EC 5.4.99.18). Catalysed by 5-(carboxyamino)imidazole ribonucleotide mutase: purE (GUC32_05160).
(8) 1-(5-Phospho-D-ribosyl)-5-amino-4-imidazolecarboxylate <=> 1-(5'-Phosphoribosyl)-5-amino-4-(N-succinocarboxamide)-imidazole. ATP + 1-(5-Phospho-D-ribosyl)-5-amino-4-imidazolecarboxylate + L-Aspartate <=> ADP + Orthophosphate + 1-(5'-Phosphoribosyl)-5-amino-4-(N-succinocarboxamide)-imidazole (R04591, EC 6.3.2.6). Catalysed by phosphoribosylaminoimidazole-succinocarboxamide synthase: purC (GUC32_18035).
(9) 1-(5'-Phosphoribosyl)-5-amino-4-(N-succinocarboxamide)-imidazole <=> 1-(5'-Phosphoribosyl)-5-amino-4-imidazolecarboxamide. 1-(5'-Phosphoribosyl)-5-amino-4-(N-succinocarboxamide)-imidazole <=> Fumarate + 1-(5'-Phosphoribosyl)-5-amino-4-imidazolecarboxamide (R04559, EC 4.3.2.2). Catalysed by adenylosuccinate lyase: purB (GUC32_09965).
(10) 1-(5'-Phosphoribosyl)-5-amino-4-imidazolecarboxamide => 1-(5'-Phosphoribosyl)-5-formamido-4-imidazolecarboxamide. 10-Formyltetrahydrofolate + 1-(5'-Phosphoribosyl)-5-amino-4-imidazolecarboxamide <=> Tetrahydrofolate + 1-(5'-Phosphoribosyl)-5-formamido-4-imidazolecarboxamide (R04560, EC 2.1.2.3). Catalysed by phosphoribosylaminoimidazolecarboxamide formyltransferase / IMP cyclohydrolase: purH (GUC32_01400).
(11) 1-(5'-Phosphoribosyl)-5-formamido-4-imidazolecarboxamide <=> IMP. IMP + H2O <=> 1-(5'-Phosphoribosyl)-5-formamido-4-imidazolecarboxamide (R01127, EC 3.5.4.10). Catalysed by phosphoribosylaminoimidazolecarboxamide formyltransferase / IMP cyclohydrolase: purH.

Adenine ribonucleotide biosynthesis, IMP => ADP,ATP (module M00049, complete in this genome):
(1) IMP => N6-(1,2-Dicarboxyethyl)-AMP. Reaction R01135.
(2) N6-(1,2-Dicarboxyethyl)-AMP => AMP. N6-(1,2-Dicarboxyethyl)-AMP <=> Fumarate + AMP (R01083, EC 4.3.2.2). Catalysed by adenylosuccinate lyase: purB.
(3) AMP <=> ADP. ATP + AMP <=> 2 ADP (R00127, EC 2.7.4.3). Catalysed by adenylate kinase: GUC32_05030.
(4) ADP <=> ATP. Reaction R00331.

Guanine ribonucleotide degradation, GMP => Urate (module M00959, partly present):
(1) GMP => Guanosine. GMP + H2O <=> Guanosine + Orthophosphate (R01227, EC 3.1.3.5). Catalysed by 5'/3'-nucleotidase: surE (GUC32_03775); 5'-nucleotidase / UDP-sugar diphosphatase: ushA (GUC32_05070).
(2) Guanosine <=> Guanine. Guanosine + Orthophosphate <=> Guanine + alpha-D-Ribose 1-phosphate (R02147, EC 2.4.2.1). Catalysed by purine-nucleoside phosphorylase: xapA (GUC32_20985); purine-nucleoside phosphorylase: deoD (GUC32_02985); purine/pyrimidine-nucleoside phosphorylase: ppnP (GUC32_04580).
(3) Guanine => Xanthine. Guanine + H2O <=> Xanthine + Ammonia (R01676, EC 3.5.4.3). Catalysed by guanine deaminase: guaD (GUC32_11290).
(4) Xanthine => Urate. Reaction R02103 or R02107.

Guanine ribonucleotide biosynthesis, IMP => GDP,GTP (module M00050, partly present):
(1) IMP => Xanthosine 5'-phosphate. IMP + NAD+ + H2O <=> Xanthosine 5'-phosphate + NADH + H+ (R01130, EC 1.1.1.205). Catalysed by IMP dehydrogenase: guaB (GUC32_18520).
(2) Xanthosine 5'-phosphate => GMP. Reaction R01230 or R01231.
(3) GMP <=> GDP. ATP + GMP <=> ADP + GDP (R00332, EC 2.7.4.8). Catalysed by guanylate kinase: GUC32_23945.
(4) GDP <=> GTP. Reaction R00330.

Further reactions:
- IMP => Inosine. IMP + H2O <=> Inosine + Orthophosphate (R01126, EC 3.1.3.5). Catalysed by 5'/3'-nucleotidase: surE; 5'-nucleotidase / UDP-sugar diphosphatase: ushA.
- AMP => Adenosine. AMP + H2O <=> Adenosine + Orthophosphate (R00183, EC 3.1.3.5). Catalysed by 5'/3'-nucleotidase: surE; 5'-nucleotidase / UDP-sugar diphosphatase: ushA.
- Inosine <=> Hypoxanthine. Inosine + Orthophosphate <=> Hypoxanthine + alpha-D-Ribose 1-phosphate (R01863, EC 2.4.2.1). Catalysed by purine-nucleoside phosphorylase: xapA; purine-nucleoside phosphorylase: deoD; purine/pyrimidine-nucleoside phosphorylase: ppnP.
- D-Ribose 5-phosphate => 5-Phospho-alpha-D-ribose 1-diphosphate. ATP + D-Ribose 5-phosphate <=> AMP + 5-Phospho-alpha-D-ribose 1-diphosphate (R01049, EC 2.7.6.1). Catalysed by ribose-phosphate pyrophosphokinase: prs (GUC32_09780).
- Adenine <=> Deoxyadenosine. Deoxyadenosine + Orthophosphate <=> Adenine + 2-Deoxy-D-ribose 1-phosphate (R02557, EC 2.4.2.1). Catalysed by purine-nucleoside phosphorylase: xapA; purine-nucleoside phosphorylase: deoD.
- dAMP <=> dADP. ATP + dAMP <=> ADP + dADP (R01547, EC 2.7.4.3). Catalysed by adenylate kinase: GUC32_05030.
- dAMP <=> Deoxyadenosine. dAMP + H2O <=> Deoxyadenosine + Orthophosphate (R02088, EC 3.1.3.5). Catalysed by 5'/3'-nucleotidase: surE; 5'-nucleotidase / UDP-sugar diphosphatase: ushA.
- Deoxyinosine <=> Hypoxanthine. Deoxyinosine + Orthophosphate <=> Hypoxanthine + 2-Deoxy-D-ribose 1-phosphate (R02748, EC 2.4.2.1). Catalysed by purine-nucleoside phosphorylase: xapA; purine-nucleoside phosphorylase: deoD.
- Inosine => Hypoxanthine. Inosine + H2O <=> Hypoxanthine + D-Ribose (R01770, EC 3.2.2.2). Catalysed by inosine/uridine nucleosidase: rihB (GUC32_21695).
- Adenosine <=> Adenine. Adenosine + Orthophosphate <=> Adenine + alpha-D-Ribose 1-phosphate (R01561, EC 2.4.2.1). Catalysed by purine-nucleoside phosphorylase: xapA; purine-nucleoside phosphorylase: deoD; purine/pyrimidine-nucleoside phosphorylase: ppnP.
- Xanthosine 5'-phosphate => Xanthosine. Xanthosine 5'-phosphate + H2O <=> Xanthosine + Orthophosphate (R02719, EC 3.1.3.5). Catalysed by 5'/3'-nucleotidase: surE; 5'-nucleotidase / UDP-sugar diphosphatase: ushA.
- Xanthosine <=> Xanthine. Xanthosine + Orthophosphate <=> Xanthine + alpha-D-Ribose 1-phosphate (R02297, EC 2.4.2.1). Catalysed by purine-nucleoside phosphorylase: xapA; purine-nucleoside phosphorylase: deoD; purine/pyrimidine-nucleoside phosphorylase: ppnP.
- P1,P4-Bis(5'-adenosyl)tetraphosphate => ADP. P1,P4-Bis(5'-adenosyl)tetraphosphate + H2O <=> 2 ADP (R00125, EC 3.6.1.41). Catalysed by bis(5'-nucleosyl)-tetraphosphatase (symmetrical): apaH (GUC32_03260).
- ADP => dADP. dADP + Thioredoxin disulfide + H2O <=> Thioredoxin + ADP (R02017, EC 1.17.4.1). Catalysed by ribonucleoside-diphosphate reductase alpha chain: nrdA (GUC32_16845), nrdE (GUC32_19085); ribonucleoside-diphosphate reductase beta chain: nrdB (GUC32_16850), nrdF (GUC32_19090).
- ATP => AMP. ATP + H2O <=> AMP + Diphosphate (R00087, EC 3.6.1.9). Catalysed by nucleoside triphosphate diphosphatase: mazG (GUC32_03630).
- ATP => dATP. ATP + Formate <=> dATP + CO2 + H2O (R11634, EC 1.1.98.6). Catalysed by ribonucleoside-triphosphate reductase (formate): nrdD (GUC32_02280).
- GDP => dGDP. dGDP + Thioredoxin disulfide + H2O <=> GDP + Thioredoxin (R02019, EC 1.17.4.1). Catalysed by ribonucleoside-diphosphate reductase alpha chain: nrdA, nrdE; ribonucleoside-diphosphate reductase beta chain: nrdB, nrdF.
- dGMP <=> Deoxyguanosine. dGMP + H2O <=> Deoxyguanosine + Orthophosphate (R01968, EC 3.1.3.5). Catalysed by 5'/3'-nucleotidase: surE; 5'-nucleotidase / UDP-sugar diphosphatase: ushA.
- dGMP <=> dGDP. ATP + dGMP <=> ADP + dGDP (R02090, EC 2.7.4.8). Catalysed by guanylate kinase: GUC32_23945.
- N6-Succino-2-amino-2'-deoxyadenylate => dZMP. N6-Succino-2-amino-2'-deoxyadenylate <=> dZMP + Fumarate (R12851, EC 4.3.2.2). Catalysed by adenylosuccinate lyase: purB.
- dZMP => dZDP. dZMP + ATP <=> dZDP + ADP (R12852, EC 2.7.4.8). Catalysed by guanylate kinase: GUC32_23945.
- Deoxyguanosine <=> Guanine. Deoxyguanosine + Orthophosphate <=> Guanine + 2-Deoxy-D-ribose 1-phosphate (R01969, EC 2.4.2.1). Catalysed by purine-nucleoside phosphorylase: xapA; purine-nucleoside phosphorylase: deoD.
- GTP => GMP. GTP + H2O <=> GMP + Diphosphate (R00426, EC 3.6.1.9). Catalysed by nucleoside triphosphate diphosphatase: mazG.
- GTP => Guanosine 3'-diphosphate 5'-triphosphate. ATP + GTP <=> AMP + Guanosine 3'-diphosphate 5'-triphosphate (R00429, EC 2.7.6.5). Catalysed by GTP pyrophosphokinase: relA (GUC32_03625); GTP diphosphokinase / guanosine-3',5'-bis(diphosphate) 3'-diphosphatase: spoT (GUC32_23955).
- Guanosine 3'-diphosphate 5'-triphosphate <=> Guanosine 3',5'-bis(diphosphate). Guanosine 3'-diphosphate 5'-triphosphate + H2O <=> Guanosine 3',5'-bis(diphosphate) + Orthophosphate (R03409, EC 3.6.1.11, 3.6.1.40). Catalysed by exopolyphosphatase / guanosine-5'-triphosphate,3'-diphosphate pyrophosphatase: ppx (GUC32_00665), ppx (GUC32_18230).
- Guanosine 3',5'-bis(diphosphate) <=> GDP. Guanosine 3',5'-bis(diphosphate) + H2O <=> GDP + Diphosphate (R00336, EC 3.1.7.2). Catalysed by GTP diphosphokinase / guanosine-3',5'-bis(diphosphate) 3'-diphosphatase: spoT.
- GTP => dGTP. GTP + Formate <=> dGTP + CO2 + H2O (R11633, EC 1.1.98.6). Catalysed by ribonucleoside-triphosphate reductase (formate): nrdD.
- ITP => IDP. ITP + H2O <=> IDP + Orthophosphate (R00719, EC 3.6.1.73). Catalysed by inosine/xanthosine triphosphatase: yjjX (GUC32_03055).
- ITP => IMP. ITP + H2O <=> IMP + Diphosphate (R00720, EC 3.6.1.66, 3.6.1.8). Catalysed by nucleoside triphosphate diphosphatase: mazG.
- ADP-ribose => D-Ribose 5-phosphate. ADP-ribose + H2O <=> AMP + D-Ribose 5-phosphate (R01054, EC 3.6.1.-). Catalysed by ADP compounds hydrolase: nudE (GUC32_22825).
- alpha-D-Ribose 1-phosphate <=> D-Ribose 5-phosphate (R01057, EC 5.4.2.7). Catalysed by phosphopentomutase: deoB (GUC32_02980).
- 3'-AMP => Adenosine. 3'-AMP + H2O <=> Adenosine + Orthophosphate (R01562, EC 3.1.3.6). Catalysed by 5'/3'-nucleotidase: surE.
- Guanosine 3'-phosphate => Guanosine. Guanosine 3'-phosphate + H2O <=> Guanosine + Orthophosphate (R02148, EC 3.1.3.6). Catalysed by 5'/3'-nucleotidase: surE.
- Sulfate => Adenylyl sulfate. ATP + Sulfate <=> Diphosphate + Adenylyl sulfate (R00529, EC 2.7.7.4). Catalysed by sulfate adenylyltransferase subunit 1: cysN (GUC32_03725); sulfate adenylyltransferase subunit 2: cysD (GUC32_03720).
- Adenylyl sulfate => 3'-Phosphoadenylyl sulfate. ATP + Adenylyl sulfate <=> ADP + 3'-Phosphoadenylyl sulfate (R00509, EC 2.7.1.25). Catalysed by adenylylsulfate kinase: cysC (GUC32_03730).

Modules complete in this genome:
- De novo purine biosynthesis, PRPP + glutamine => IMP (M00048)
- Adenine ribonucleotide biosynthesis, IMP => ADP,ATP (M00049)
- PRPP biosynthesis, ribose-5P => PRPP (M00005)
